Cysteine and methionine metabolism in Saccharomyces cerevisiae S288C
Subsystem of Model Exported from COBRA Toolbox (hongzhonglu/yeast_GEM_multi_omics_analysis), a genome-scale metabolic model of Saccharomyces cerevisiae S288C. It holds 21 reactions and 22 genes.

reaction | equation | compartment | EC | gene rule | PMID
r_0075: 5'-methylthioadenosine phosphorylase | 5'-S-methyl-5'-thioadenosine + phosphate => adenine + S-methyl-5-thio-alpha-D-ribose 1-phosphate | cytoplasm | - | MEU1 [YLR017W] | -
r_0087: 5-methylthioribose-1-phosphate isomerase | S-methyl-5-thio-alpha-D-ribose 1-phosphate <=> S-methyl-5-thio-D-ribulose 1-phosphate | cytoplasm | - | MRI1 [YPR118W] | -
r_0086: 5-methylthio-5-deoxy-D-ribulose 1-phosphate dehydratase | S-methyl-5-thio-D-ribulose 1-phosphate => 5-(methylsulfanyl)-2,3-dioxopentyl phosphate + H2O | cytoplasm | - | MDE1 [YJR024C] | -
r_0013: 2,3-diketo-5-methylthio-1-phosphopentane degradation reaction | 5-(methylsulfanyl)-2,3-dioxopentyl phosphate + 3 H2O => 4-methylthio-2-oxobutanoate + formate + 6 H+ + phosphate | cytoplasm | - | UTR4 [YEL038W] and ADI1 [YMR009W] | -
r_0026: 2-keto-4-methylthiobutyrate transamination | 4-methylthio-2-oxobutanoate + L-glutamate => 2-oxoglutarate + L-methionine | cytoplasm | - | BAT1 [YHR208W] or BAT2 [YJR148W] or ARO8 [YGL202W] or ARO9 [YHR137W] | -
r_4355: 2-aminobutanoate:2-oxoglutarate aminotransferase | 2-oxobutanoate + L-glutamate <=> 2-oxoglutarate + 2-aminobutanoate | cytoplasm | - | - | -
r_0726: methionine adenosyltransferase | ATP + H2O + L-methionine => diphosphate + phosphate + S-adenosyl-L-methionine | cytoplasm | - | SAM2 [YDR502C] or SAM1 [YLR180W] | -
r_0359: diphthine synthase | 2-(3-amino-3-carboxypropyl)-L-histidine + S-adenosyl-L-methionine => 2-[3-carboxy-3-(methylammonio)propyl]-L-histidine + H+ + S-adenosyl-L-homocysteine | cytoplasm | - | DPH5 [YLR172C] | -
r_0144: adenosylhomocysteinase | H2O + S-adenosyl-L-homocysteine => adenosine + L-homocysteine | cytoplasm | - | SAH1 [YER043C] | -
r_0727: methionine synthase | 5-methyltetrahydrofolate + L-homocysteine => L-methionine + THF | cytoplasm | - | MET6 [YER091C] | -
r_4186: L-methionine:thioredoxin-disulfide S-oxidoreductase | H2O + L-methionine + TRX1 disulphide <=> H+ + TRX1 + L-methionine (S)-S-oxide | cytoplasm | - | MXR1 [YER042W] | -
r_4397: N-Acyl-Aliphatic-L-Amino Acid Amidohydrolase | H2O + N(alpha)-acetyl-L-methionine <=> acetate + L-methionine | cytoplasm | - | - | -
r_4484: O4-succinyl-L-homoserine:hydrogen sulfide S-(3-amino-3-carboxypropyl)transferase; O-succinyl-L-homoserine succinate-lyase (adding hydrogen sulfide) | hydrogen sulfide + O-succinyl-L-homoserine <=> L-homocysteine + succinate | cytoplasm | - | STR2 [YJR130C] or HSU1 [YLL058W] or YML082W | -
r_0815: O-succinylhomoserine lyase (L-cysteine) | L-cysteine + O-succinyl-L-homoserine <=> H+ + L-cystathionine + succinate | cytoplasm | - | HSU1 [YLL058W] or YML082W or CYS3 [YAL012W] | -
r_0310: cystathionine g-lyase | H2O + L-cystathionine => 2-oxobutanoate + ammonium + L-cysteine | cytoplasm | - | CYS3 [YAL012W] | -
r_0311: cystathionine gamma-synthase | L-cysteine + O-acetyl-L-homoserine => acetate + H+ + L-cystathionine | cytoplasm | - | STR2 [YJR130C] | -
r_4380: Amino-Acid N-Acetyltransferase | CoA + H+ + N-acetyl-L-cysteine <=> acetyl-CoA + L-cysteine | cytoplasm | - | - | -
r_0549: homoserine O-trans-acetylase | acetyl-CoA + L-homoserine => CoA + O-acetyl-L-homoserine | cytoplasm | - | MET2 [YNL277W] | -
r_4325: Iron sulfur cluster assembly protein 2, mitochondrial (Iron sulfur cluster scaffold protein 2) | S-sulfanyl-[L-cysteine desulfurase] + [disordered-form [Fe-S] cluster scaffold protein] => S-sulfanyl-[cysteine desulfurase]-[disordered-form scaffold protein] complex | cytoplasm | - | ISU2 [YOR226C] or ISU1 [YPL135W] | -
r_4374: 3-Sulfino-L-alanine 4-carboxy-lyase | H2O + 3-sulfino-L-alanine => H+ + L-alanine + sulphite | cytoplasm | - | - | -
r_4411: L-cysteate bisulfite-lyase (deaminating) | H2O + L-cysteate => ammonium + H+ + pyruvate + sulphite | cytoplasm | - | - | -